Path2Models BMID000000141112: Cyanoamino acid metabolism
Organism: Pyrobaculum islandicum (strain DSM 4184 / JCM 9189)
10 reactions and 6 genes.
The model assigns no subsystems; reactions are grouped by the KEGG pathway of their KEGG reaction, so a group may be only a fragment of its pathway. Arrows are two-way because the pipeline did not curate directions.

- (6R)-5,10-methylenetetrahydrofolate + H2O + glycine <=> L-serine + (6S)-5,6,7,8-tetrahydrofolate in the intracellular. 5,10-Methylenetetrahydrofolate:glycine hydroxymethyltransferase (EC 2.1.2.1), encoded by glyA or MetaCyc_GC8H_1118_MONOMER.
- H2O + gamma-Glutamyl-beta-cyanoalanine <=> H(+) + 3-cyano-L-alaninate + L-glutamate in the intracellular. (5-Glutamyl)-peptide:amino-acid 5-glutamyltransferase (EC 2.3.2.2), encoded by PISL_RS03100.
- H2O + gamma-glutamyl-beta-aminopropiononitrile <=> β-aminopropionitrile + L-glutamate in the intracellular. gamma-Glutamyl-beta-aminopropiononitrile amidohydrolase (EC 2.3.2.2), encoded by PISL_RS03100.
- H2O + linamarin <=> beta-D-glucose + 2-hydroxy-2-methylpropanenitrile in the intracellular. RXN-5341.c (EC 3.2.1.21), encoded by PISL_RS08760.
- beta-D-glucose + (2R)-2-hydroxy-2-methylbutanenitrile <=> lotaustralin + H2O in the intracellular. RXN-9674.c (EC 3.2.1.21), encoded by PISL_RS08760.
- H2O + dhurrin <=> beta-D-glucose + (S)-4-hydroxymandelonitrile in the intracellular. RXN-9588.c (EC 3.2.1.-, 3.2.1.21), encoded by PISL_RS08760.
- H2O + (R)-amygdalin <=> (R)-prunasin + D-glucopyranose in the intracellular. amygdalin beta-glucosidase (EC 3.2.1.117, 3.2.1.21), encoded by PISL_RS08760.
- H2O + (R)-prunasin <=> mandelonitrile + D-glucopyranose in the intracellular. (R)-Prunasin beta-D-glucohydrolase (EC 3.2.1.118, 3.2.1.21), encoded by PISL_RS08760.
- H(+) + diphosphate(3-) + AMP + L-asparagine zwitterion <=> NH4(+) + ATP + L-aspartate(1-) in the intracellular. L-aspartate:ammonia ligase (AMP-forming) (EC 6.3.1.1, 6.3.5.4), encoded by PISL_RS07445 or MetaCyc_GC8H_1483_MONOMER.
- NH4(+) + L-aspartate(1-) <=> L-asparagine zwitterion + H2O in the intracellular. L-Asparagine amidohydrolase (EC 3.5.1.1, 3.5.1.38, 3.5.5.4), encoded by PISL_RS07445.

Genes: glyA, MetaCyc_GC8H_1118_MONOMER, PISL_RS03100, PISL_RS08760, PISL_RS07445, MetaCyc_GC8H_1483_MONOMER